One subsystem of Latilactobacillus_curvatus_ELA204029_testmultiplegenomes (TheMEMOLab/SalmonMicrobialGenomeAtlas_SMGA), a genome-scale metabolic model of Latilactobacillus curvatus: 5 reactions and 6 genes.

reaction | equation | compartment | EC | gene rule | PMID
hydroxyethylthiazole kinase | 4-Methyl-5-(2-hydroxyethyl)-thiazole + ATP -> 4-Methyl-5-(2-phosphoethyl)-thiazole + ADP + H+ | cytosol | 2.7.1.50 | Latilactobacillus_curvatus_ELA204029__testmultiplegenomes.RAST.CDS.864 | -
thiamine-phosphate diphosphorylase | 2-Methyl-4-amino-5-hydroxymethylpyrimidine diphosphate + 4-Methyl-5-(2-phosphoethyl)-thiazole + H+ -> Diphosphate + Thiamin monophosphate | cytosol | 2.5.1.3 | Latilactobacillus_curvatus_ELA204029__testmultiplegenomes.RAST.CDS.867 | -
hydroxymethylpyrimidine kinase (ATP) | 4-Amino-5-hydroxymethyl-2-methylpyrimidine + ATP -> 4-Amino-2-methyl-5-phosphomethylpyrimidine + ADP + H+ | cytosol | 2.7.1.49 | (Latilactobacillus_curvatus_ELA204029__testmultiplegenomes.RAST.CDS.865 or Latilactobacillus_curvatus_ELA204029__testmultiplegenomes.RAST.CDS.747 or Latilactobacillus_curvatus_ELA204029__testmultiplegenomes.RAST.CDS.86) or (Latilactobacillus_curvatus_ELA204029__testmultiplegenomes.RAST.CDS.865 or Latilactobacillus_curvatus_ELA204029__testmultiplegenomes.RAST.CDS.86) | -
phosphomethylpyrimidine kinase | 4-Amino-2-methyl-5-phosphomethylpyrimidine + ATP -> 2-Methyl-4-amino-5-hydroxymethylpyrimidine diphosphate + ADP | cytosol | 2.7.4.7 | Latilactobacillus_curvatus_ELA204029__testmultiplegenomes.RAST.CDS.865 or Latilactobacillus_curvatus_ELA204029__testmultiplegenomes.RAST.CDS.747 or Latilactobacillus_curvatus_ELA204029__testmultiplegenomes.RAST.CDS.86 | -
Thiamin Pyrophosphokinase (Ec 2.7.6.2) | ATP + Thiamin -> AMP + H+ + Thiamine diphosphate | cytosol | 2.7.6.2 | Latilactobacillus_curvatus_ELA204029__testmultiplegenomes.RAST.CDS.487 | -

Genes: Latilactobacillus_curvatus_ELA204029__testmultiplegenomes.RAST.CDS.864, Latilactobacillus_curvatus_ELA204029__testmultiplegenomes.RAST.CDS.865, Latilactobacillus_curvatus_ELA204029__testmultiplegenomes.RAST.CDS.747, Latilactobacillus_curvatus_ELA204029__testmultiplegenomes.RAST.CDS.86, Latilactobacillus_curvatus_ELA204029__testmultiplegenomes.RAST.CDS.487, Latilactobacillus_curvatus_ELA204029__testmultiplegenomes.RAST.CDS.867

Subsystem: Thiamine metabolism